Pinene, camphor and geraniol degradation - Salmonella enterica subsp. enterica serovar Typhi CT18
KEGG pathway sty00907
Organism: Salmonella enterica subsp. enterica serovar Typhi CT18 (Prokaryotes > Bacteria > Enterobacteria > Salmonella)
Projected from a reference pathway through KEGG orthologs, so not all of it need apply to this organism.
Class: Metabolism > Metabolism of terpenoids and polyketides

Reactions:
* 7-Methyl-3-oxo-6-octenoyl-CoA => 5-Methylhex-4-enoyl-CoA. 7-Methyl-3-oxo-6-octenoyl-CoA + CoA <=> 5-Methylhex-4-enoyl-CoA + Acetyl-CoA (R08091, EC 2.3.1.16). Catalysed by acetyl-CoA acyltransferase: STY2621, fadA (STY3578).
* (2E)-5-Methylhexa-2,4-dienoyl-CoA => 3-Hydroxy-5-methylhex-4-enoyl-CoA. (2E)-5-Methylhexa-2,4-dienoyl-CoA + H2O <=> 3-Hydroxy-5-methylhex-4-enoyl-CoA (R08093, EC 4.2.1.17). Catalysed by 3-hydroxyacyl-CoA dehydrogenase / enoyl-CoA hydratase / 3-hydroxybutyryl-CoA epimerase: STY2620; 3-hydroxyacyl-CoA dehydrogenase / enoyl-CoA hydratase / 3-hydroxybutyryl-CoA epimerase / enoyl-CoA isomerase: fadB (STY3577).
* 3-Hydroxy-5-methylhex-4-enoyl-CoA => 5-Methyl-3-oxo-4-hexenoyl-CoA. 3-Hydroxy-5-methylhex-4-enoyl-CoA + NAD+ <=> 5-Methyl-3-oxo-4-hexenoyl-CoA + NADH + H+ (R08094, EC 1.1.1.35). Catalysed by 3-hydroxyacyl-CoA dehydrogenase / enoyl-CoA hydratase / 3-hydroxybutyryl-CoA epimerase: STY2620; 3-hydroxyacyl-CoA dehydrogenase / enoyl-CoA hydratase / 3-hydroxybutyryl-CoA epimerase / enoyl-CoA isomerase: fadB.
* 5-Methyl-3-oxo-4-hexenoyl-CoA => 3-Methylcrotonyl-CoA. 5-Methyl-3-oxo-4-hexenoyl-CoA + CoA <=> 3-Methylcrotonyl-CoA + Acetyl-CoA (R08095, EC 2.3.1.16). Catalysed by acetyl-CoA acyltransferase: STY2621, fadA.
* cis-2-Methyl-5-isopropylhexa-2,5-dienoyl-CoA => 3-Hydroxy-2,6-dimethyl-5-methylene-heptanoyl-CoA. cis-2-Methyl-5-isopropylhexa-2,5-dienoyl-CoA + H2O <=> 3-Hydroxy-2,6-dimethyl-5-methylene-heptanoyl-CoA (R06411, EC 4.2.1.17). Catalysed by 3-hydroxyacyl-CoA dehydrogenase / enoyl-CoA hydratase / 3-hydroxybutyryl-CoA epimerase: STY2620; 3-hydroxyacyl-CoA dehydrogenase / enoyl-CoA hydratase / 3-hydroxybutyryl-CoA epimerase / enoyl-CoA isomerase: fadB.
* trans-2-Methyl-5-isopropylhexa-2,5-dienoyl-CoA => 3-Hydroxy-2,6-dimethyl-5-methylene-heptanoyl-CoA. trans-2-Methyl-5-isopropylhexa-2,5-dienoyl-CoA + H2O <=> 3-Hydroxy-2,6-dimethyl-5-methylene-heptanoyl-CoA (R06412, EC 4.2.1.17). Catalysed by 3-hydroxyacyl-CoA dehydrogenase / enoyl-CoA hydratase / 3-hydroxybutyryl-CoA epimerase: STY2620; 3-hydroxyacyl-CoA dehydrogenase / enoyl-CoA hydratase / 3-hydroxybutyryl-CoA epimerase / enoyl-CoA isomerase: fadB.

Compounds on the reference map, across all species:
Acetyl-CoA; 2-Methylpropanoyl-CoA; (+)-Camphor; (-)-Camphor; 3-(4-Methylpent-3-en-1-yl)pent-2-enedioyl-CoA; Geranial; Geraniol; Geranoyl-CoA; alpha-Pinene-oxide; 5-Oxo-1,2-campholide; (+)-Bornane-2,5-dione; 3-Methylcrotonyl-CoA; (+)-exo-5-Hydroxycamphor; (Z)-2-Methyl-5-isopropylhexa-2,5-dienal; 3-Hydroxy-3-(4-methylpent-3-en-1-yl)glutaryl-CoA; [(1R)-2,2,3-Trimethyl-5-oxocyclopent-3-enyl]acetyl-CoA; cis-Citral; (R)-(+)-Citronellal; beta-Citronellol; Nerol; alpha-Pinene; Pinocarvone; (S)-(-)-Citronellal; (-)-Citronellol; Myrtenol; Myrtenal; Myrtenic acid; Pinocarveol; trans-2-Methyl-5-isopropylhexa-2,5-dienal; trans-2-Methyl-5-isopropylhexa-2,5-dienoic acid; cis-2-Methyl-5-isopropylhexa-2,5-dienoic acid; trans-2-Methyl-5-isopropylhexa-2,5-dienoyl-CoA; cis-2-Methyl-5-isopropylhexa-2,5-dienoyl-CoA; 3-Hydroxy-2,6-dimethyl-5-methylene-heptanoyl-CoA; 2,6-Dimethyl-5-methylene-3-oxo-heptanoyl-CoA; 3-Isopropylbut-3-enoyl-CoA; 3-Isopropyl-3-butenoic acid; Geranic acid; Citronellate; Citronellyl-CoA; trans-Geranyl-CoA; 7-Methyl-3-oxo-6-octenoyl-CoA; (2E)-5-Methylhexa-2,4-dienoyl-CoA; 3-Hydroxy-5-methylhex-4-enoyl-CoA; 5-Methylhex-4-enoyl-CoA; 5-Methyl-3-oxo-4-hexenoyl-CoA; [(1R)-2,2,3-Trimethyl-5-oxocyclopent-3-enyl]acetate; Bornane-2,6-dione; [(2R)-3,3,4-Trimethyl-6-oxo-3,6-dihydro-1H-pyran-2-yl]acetyl-CoA; (+)-6-exo-Hydroxycamphor; (+)-6-endo-Hydroxycamphor; [(1S)-4-Hydroxy-2,2,3-trimethylcyclopent-3-enyl]acetate; (-)-Bornane-2,5-dione; (-)-5-Oxo-1,2-campholide; (-)-3-exo-Hydroxycamphor

Related pathways:
* Valine, leucine and isoleucine degradation
